Arginine and proline metabolism in Gardnerella vaginalis
Subsystem of 2702.152 (emmamglass/bacterialvaginosis_interactions), a genome-scale metabolic model of Gardnerella vaginalis. It holds 13 reactions and 11 genes.
The model file names no subsystems; reactions are grouped by the subsystem or pathway that their identifiers have in BiGG, VMH, KEGG or MetaCyc, so a group may be only a fragment of its pathway.
The model names genes by KEGG entries, such as frf:LO80_03075. These are probably homologs, not this organism's own genes.

1. Acetyl-Coa:Putrescine N-Acetyltransferase (rxn00855_c), EC 2.3.1.57
   Putrescine + Acetyl-CoA -> N-Acetylputrescine + CoA + H+  (cytosol)
   Genes: frf:LO80_03075

2. 4-Guanidinobutanamide amidohydrolase (rxn38142_c), EC 3.5.1.4
   4-Guanidinobutanamide + H2O -> 4-Guanidinobutanoate + NH3  (cytosol)
   Genes: vei:Veis_0353 or lagg:B0E33_10030

3. L-erythro-4-Hydroxyglutamate:2-oxoglutarate aminotransferase (rxn32253_c), EC 2.6.1.1, 2.6.1.23
   (2S,4R)-2-amino-4-hydroxypentanedioate + 2-Oxoglutarate <-> (2R)-2-hydroxy-4-oxopentanedioate + L-Glutamate  (cytosol)
   Genes: gvh:HMPREF9231_1230

4. Amino-Acid N-Acetyltransferase (rxn33610_c), EC 2.3.1.1
   Acetyl-CoA + L-Glutamate -> CoA + N-Acetyl-L-glutamate + H+  (cytosol)
   Genes: cig:E7741_00380

5. ATP-L-glutamate 5-phosphotransferase (rxn38123_c), EC 2.7.2.11
   ATP + L-Glutamate <-> L-Glutamyl 5-phosphate + ADP  (cytosol)
   Genes: gvg:HMPREF0421_20324

6. Glutamate-5-Semialdehyde Dehydrogenase, Glyoxysome (rxn34567_c), EC 1.2.1.41
   NADPH + H+ + L-Glutamyl 5-phosphate -> L-Glutamate5-semialdehyde + NADP + Phosphate  (cytosol)
   Genes: gvh:HMPREF9231_0705

7. rxn05124 (rxn05124_c), EC 1.4.3.-, 1.4.3.M3
   gamma-L-Glutamylputrescine + H2O + O2 -> gamma-glutamyl-gamma-butyraldehyde + H2O2 + NH3  (cytosol)
   Genes: bac:BamMC406_5161

8. HPROa (rxn30397_c), EC 1.5.1.2
   trans-4-Hydroxy-L-proline + NAD <-> 3-Hydroxy-L-1-pyrroline-5-carboxylate + NADH + 2 H+  (cytosol)
   Genes: gvh:HMPREF9231_0861

9. L-hydroxyproline dehydrogenase (NADP) (rxn30398_c), EC 1.5.1.2
   NADP + trans-4-Hydroxy-L-proline <-> NADPH + 2 H+ + 3-Hydroxy-L-1-pyrroline-5-carboxylate  (cytosol)
   Genes: gvh:HMPREF9231_0861

10. L-Ornithine Ammonia-Lyase (Cyclizing; L-Proline-Forming) (rxn00471_c), EC 4.3.1.12
   Ornithine -> L-Proline + NH3  (cytosol)
   Genes: car:cauri_1343

11. 1-pyrroline-5-carboxylate reductase (rxn38909_c), EC 1.5.1.2
   L-Proline + NADP <-> 1-Pyrroline-5-carboxylate + NADPH + 2 H+  (cytosol)
   Genes: gvh:HMPREF9231_0861

12. 1-pyrroline-5-carboxylate reductase (rxn38910_c), EC 1.5.1.2
   NAD + L-Proline <-> NADH + 2 H+ + 1-Pyrroline-5-carboxylate  (cytosol)
   Genes: gvh:HMPREF9231_0861

13. Proline Racemase (rxn00933_c), EC 5.1.1.4
   L-Proline -> D-Proline  (cytosol)
   Genes: hdi:HDIA_0807